Alanine, aspartate and glutamate metabolism in an organism or community that the file does not name
Subsystem of acAMD-5 (celawson87/reverseEcology), a genome-scale metabolic model of an organism or community that the file does not name. It holds 10 reactions and 11 genes.
The model file names no subsystems; reactions are grouped by the subsystem or pathway that their identifiers have in BiGG, VMH, KEGG or MetaCyc, so a group may be only a fragment of its pathway.

1. L-Citrulline:L-aspartate ligase (AMP-forming), EC 6.3.4.5
   ATP + L-Aspartate + Citrulline ⇌ PPi + AMP + L-Argininosuccinate  (cytosol)
   Genes: acAMD-5_CDS_1577

2. N-(L-Argininosuccinate) arginie-lyase, EC 4.3.2.1
   L-Argininosuccinate ⇌ L-Arginine + Fumarate  (cytosol)
   Genes: acAMD-5_CDS_1578

3. L-Alanine:NAD+ oxidoreductase (deaminating), EC 1.4.1.1
   H2O + NAD + L-Alanine ⇌ NADH + NH3 + Pyruvate + H+  (cytosol)
   Genes: acAMD-5_CDS_2403

4. L-Glutamate:ammonia ligase (ADP-forming), EC 6.3.1.2
   ATP + NH3 + L-Glutamate → ADP + Phosphate + L-Glutamine + H+  (cytosol)
   Genes: acAMD-5_CDS_1394 or acAMD-5_CDS_1378

5. L-Glutamine:D-fructose-6-phosphate aminotransferase (hexose, EC 2.6.1.16
   L-Glutamine + D-fructose-6-phosphate ⇌ L-Glutamate + D-Glucosamine phosphate  (cytosol)
   Genes: acAMD-5_CDS_1772

6. L-Aspartate:2-oxoglutarate aminotransferase, EC 2.6.1.1
   2-Oxoglutarate + L-Aspartate ⇌ L-Glutamate + Oxaloacetate  (cytosol)
   Genes: acAMD-5_CDS_1820

7. L-Glutamate:NADP+ oxidoreductase (transaminating), EC 1.4.1.13
   NADP + 2 L-Glutamate ⇌ NADPH + 2-Oxoglutarate + L-Glutamine + H+  (cytosol)
   Genes: acAMD-5_CDS_1536 and acAMD-5_CDS_1535

8. L-Glutamate:NADP+ oxidoreductase (deaminating), EC 1.4.1.3, 1.4.1.4
   H2O + NADP + L-Glutamate ⇌ NADPH + NH3 + 2-Oxoglutarate + H+  (cytosol)
   Genes: acAMD-5_CDS_1992

9. 4-Aminobutanoate:2-oxoglutarate aminotransferase, EC 2.6.1.19
   2-Oxoglutarate + GABA ⇌ L-Glutamate + 4-Oxobutanoate  (cytosol)
   Genes: acAMD-5_CDS_2185

10. L-Glutamate:NAD+ oxidoreductase (deaminating), EC 1.4.1.2, 1.4.1.3, 1.4.1.4
   H2O + NAD + L-Glutamate ⇌ NADH + NH3 + 2-Oxoglutarate + H+  (cytosol)
   Genes: acAMD-5_CDS_1992